One subsystem of agita_genomic (mishakula-group/Dechloromonas_agitata_GSM), a genome-scale metabolic model of an organism or community that the file does not name: 67 reactions and 13 genes.

1. 2-Methylpropanoyl-CoA:oxygen 2,3-oxidoreductase, EC 1.3.8.1
   O2-c0 + 2 Isobutyryl-CoA-c0 => 2 H2O-c0 + 2 Methacrylyl-CoA-c0  (cytosol)
   Genes: NZ_KI912532_1_2281221_2282990 or NZ_KI912532_1_3351506_3349803 or NZ_KI912532_1_613753_612047

2. (S)-3-Hydroxyisobutyryl-CoA hydro-lyase, EC 4.2.1.17
   H2O-c0 + Methacrylyl-CoA-c0 <=> (S)-3-Hydroxyisobutyryl-CoA-c0  (cytosol)
   Genes: NZ_KI912532_1_2270378_2272243
   MetaNetX MNXR97885

3. Enoyl-CoA hydratase, EC 4.2.1.17
   H2O-c0 + H+-c0 + Methacrylyl-CoA-c0 <=> 3-Hydroxyisobutyryl-CoA  (cytosol)
   Genes: NZ_KI912532_1_2270378_2272243

4. 3-Hydroxypropionyl-CoA hydro-lyase, EC 4.2.1.17
   3-Hydroxypropanoyl-CoA-c0 <=> H2O-c0 + Acrylyl-CoA-c0  (cytosol)
   Genes: NZ_KI912532_1_2270378_2272243
   KEGG R03045; MetaNetX MNXR100691

5. 3-Hydroxyisopentyl-CoA hydro-lyase, EC 4.2.1.17
   3-Hydroxyisovaleryl-CoA-c0 <=> H2O-c0 + H+-c0 + Dimethylacryloyl-CoA-c0  (cytosol)
   Genes: NZ_KI912532_1_2270378_2272243
   KEGG R04137; MetaNetX MNXR97882

6. 3-methylcrotonyl-CoA:acetyl-CoA C-acyltransferase, EC 2.3.1.16
   CoA-c0 + 5-Methyl-3-oxo-4-hexenoyl-CoA <=> H+-c0 + Acetyl-CoA-c0 + Dimethylacryloyl-CoA-c0  (cytosol)
   Genes: NZ_KI912532_1_2268105_2269373
   KEGG R08095; MetaNetX MNXR111674

7. Acetyl-CoA:acetyl-CoA C-acetyltransferase, EC 2.3.1.9, 2.3.1.16
   2 Acetyl-CoA-c0 <=> CoA-c0 + Acetoacetyl-CoA-c0  (cytosol)
   Genes: NZ_KI912532_1_2087574_2088746 or NZ_KI912532_1_2268105_2269373 or NZ_KI912532_1_2276265_2277458 or NZ_KI912532_1_265185_263995 or NZ_KI912532_1_784448_785629
   KEGG R00238; MetaNetX MNXR95194

8. Succinyl-CoA:acetyl-CoA C-acyltransferase, EC 2.3.1.16
   CoA-c0 + 3-Oxoadipyl-CoA-c0 => Acetyl-CoA-c0 + Succinyl-CoA-c0  (cytosol)
   Genes: NZ_KI912532_1_2268105_2269373
   KEGG R00829; MetaNetX MNXR94967

9. acetyl-CoA:propanoyl-CoA 2-C-acetyltransferase, EC 2.3.1.16
   Acetyl-CoA-c0 + Propionyl-CoA-c0 <=> CoA-c0 + 2-Methylacetoacetyl-CoA-c0  (cytosol)
   Genes: NZ_KI912532_1_2268105_2269373
   KEGG R00927; MetaNetX MNXR95195

10. Butanoate:CoA ligase (AMP-forming), EC 6.2.1.3
   ATP-c0 + CoA-c0 + Butyrate => PPi-c0 + H+-c0 + AMP-c0 + Butyryl-CoA-c0  (cytosol)
   Genes: NZ_KI912532_1_2278586_2280244 or NZ_KI912532_1_615450_613840
   KEGG R01176; MetaNetX MNXR106852

11. butanoyl-CoA:acetyl-CoA C-butanoyltransferase, EC 2.3.1.16
   Acetyl-CoA-c0 + Butyryl-CoA-c0 <=> CoA-c0 + 3-Oxohexanoyl-CoA-c0  (cytosol)
   Genes: NZ_KI912532_1_2268105_2269373
   KEGG R01177; MetaNetX MNXR95196

12. (S)-hydroxyhexanoyl-CoA:NAD+ oxidoreductase, EC 1.1.1.35
   NAD-c0 + (S)-Hydroxyhexanoyl-CoA-c0 <=> H+-c0 + NADH-c0 + 3-Oxohexanoyl-CoA-c0  (cytosol)
   Genes: NZ_KI912532_1_2270363_2272231
   KEGG R04748; MetaNetX MNXR100543

13. 2-methyl-branched-chain-acyl-CoA:NAD+ 2-oxidoreductase, EC 1.3.8.5, 1.3.1.52
   H+-c0 + NADH-c0 + Tiglyl-CoA-c0 => NAD-c0 + 2-Methylbutyryl-CoA-c0  (cytosol)
   Genes: NZ_KI912532_1_786541_787668

14. (S)-2-methylbutanoyl-CoA:oxygen 2,3-oxidoreductase, EC 1.3.8.1
   O2-c0 + 2 2-Methylbutyryl-CoA-c0 => 2 H2O-c0 + 2 Tiglyl-CoA-c0  (cytosol)
   Genes: NZ_KI912532_1_2281221_2282990 or NZ_KI912532_1_3351506_3349803 or NZ_KI912532_1_613753_612047

15. (2S,3S)-3-Hydroxy-2-methylbutanoyl-CoA hydro-liase, EC 4.2.1.17
   2-methyl-3-hydroxy-butyryl-CoA-c0 <=> H2O-c0 + Tiglyl-CoA-c0  (cytosol)
   Genes: NZ_KI912532_1_2270378_2272243
   KEGG R04204; MetaNetX MNXR97894

16. Enoyl-CoA-hydratase-1, EC 4.2.1.17
   H2O-c0 + H+-c0 + Tiglyl-CoA-c0 <=> 3-Hydroxy-2-methyl-butyryl-CoA  (cytosol)
   Genes: NZ_KI912532_1_2270378_2272243

17. (S)-3-Hydroxydodecanoyl-CoA hydro-lyase, EC 4.2.1.17
   (S)-3-Hydroxydodecanoyl-CoA-c0 <=> H2O-c0 + (2E)-Dodecenoyl-CoA-c0  (cytosol)
   Genes: NZ_KI912532_1_2270378_2272243
   KEGG R04170; MetaNetX MNXR97890

18. (S)-3-Hydroxyhexadecanoyl-CoA hydro-lyase, EC 4.2.1.17
   (S)-3-Hydroxyhexadecanoyl-CoA-c0 <=> H2O-c0 + (2E)-Hexadecenoyl-CoA-c0  (cytosol)
   Genes: NZ_KI912532_1_2270378_2272243
   KEGG R04738; MetaNetX MNXR97892

19. (S)-3-Hydroxytetradecanoyl-CoA hydro-lyase, EC 4.2.1.17
   (S)-3-Hydroxytetradecanoyl-CoA-c0 <=> H2O-c0 + (2E)-Tetradecenoyl-CoA-c0  (cytosol)
   Genes: NZ_KI912532_1_2270378_2272243
   KEGG R04740; MetaNetX MNXR97891

20. (S)-Hydroxydecanoyl-CoA hydro-lyase, EC 4.2.1.17
   (S)-Hydroxydecanoyl-CoA-c0 <=> H2O-c0 + (2E)-Decenoyl-CoA-c0  (cytosol)
   Genes: NZ_KI912532_1_2270378_2272243
   KEGG R04744; MetaNetX MNXR97889

21. (S)-Hydroxyoctanoyl-CoA hydro-lyase, EC 4.2.1.17
   (S)-Hydroxyoctanoyl-CoA-c0 <=> H2O-c0 + (2E)-Octenoyl-CoA-c0  (cytosol)
   Genes: NZ_KI912532_1_2270378_2272243
   KEGG R04746; MetaNetX MNXR97888

22. (S)-Hydroxyhexanoyl-CoA hydro-lyase, EC 4.2.1.17
   (S)-Hydroxyhexanoyl-CoA-c0 <=> H2O-c0 + (2E)-Hexenoyl-CoA-c0  (cytosol)
   Genes: NZ_KI912532_1_2270378_2272243
   KEGG R04749; MetaNetX MNXR97886

23. cis-2-Methyl-5-isopropylhexa-2,5-dienoyl-CoA hydro-lyase, EC 4.2.1.17
   H2O-c0 + cis-2-Methyl-5-isopropylhexa-2,5-dienoyl-CoA <=> 3-Hydroxy-2,6-dimethyl-5-methylene-heptanoyl-CoA  (cytosol)
   Genes: NZ_KI912532_1_2270378_2272243
   KEGG R06411; MetaNetX MNXR110228

24. trans-2-Methyl-5-isopropylhexa-2,5-dienoyl-CoA hydro-lyase, EC 4.2.1.17
   H2O-c0 + trans-2-Methyl-5-isopropylhexa-2,5-dienoyl-CoA <=> 3-Hydroxy-2,6-dimethyl-5-methylene-heptanoyl-CoA  (cytosol)
   Genes: NZ_KI912532_1_2270378_2272243
   KEGG R06412; MetaNetX MNXR110229

25. (3S)-3-hydroxyacyl-CoA hydro-lyase, EC 4.2.1.17
   H2O-c0 + 5-Carboxy-2-pentenoyl-CoA <=> H+-c0 + (3S)-3-Hydroxyadipyl-CoA-c0  (cytosol)
   Genes: NZ_KI912532_1_2270378_2272243
   MetaNetX MNXR110666

26. (S)-3-Hydroxyhexadecanoyl-CoA:NAD+ oxidoreductase, EC 1.1.1.35
   NAD-c0 + (S)-3-Hydroxyhexadecanoyl-CoA-c0 <=> H+-c0 + NADH-c0 + 3-Oxopalmitoyl-CoA-c0  (cytosol)
   Genes: NZ_KI912532_1_2270363_2272231
   KEGG R04737; MetaNetX MNXR100548

27. myristoyl-CoA:acetylCoA C-myristoyltransferase, EC 2.3.1.16
   Acetyl-CoA-c0 + Myristoyl-CoA-c0 <=> CoA-c0 + 3-Oxopalmitoyl-CoA-c0  (cytosol)
   Genes: NZ_KI912532_1_2268105_2269373
   KEGG R03991; MetaNetX MNXR95203

28. Octanoyl-CoA:acetyl-CoA C-acyltransferase, EC 2.3.1.16
   Acetyl-CoA-c0 + Octanoyl-CoA-c0 <=> CoA-c0 + 3-Oxodecanoyl-CoA-c0  (cytosol)
   Genes: NZ_KI912532_1_2268105_2269373
   KEGG R03778; MetaNetX MNXR95198

29. (S)-hydroxydecanoyl-CoA:NAD+ oxidoreductase, EC 1.1.1.35
   NAD-c0 + (S)-Hydroxydecanoyl-CoA-c0 <=> H+-c0 + NADH-c0 + 3-Oxodecanoyl-CoA-c0  (cytosol)
   Genes: NZ_KI912532_1_2270363_2272231
   KEGG R04743; MetaNetX MNXR100545

30. (S)-3-hydroxydodecanoyl-CoA:NAD+ oxidoreductase, EC 1.1.1.35
   NAD-c0 + (S)-3-Hydroxydodecanoyl-CoA-c0 <=> H+-c0 + NADH-c0 + 3-Oxododecanoyl-CoA-c0  (cytosol)
   Genes: NZ_KI912532_1_2270363_2272231
   KEGG R04741; MetaNetX MNXR100546

31. Decanoyl-CoA:acetyl-CoA C-acyltransferase, EC 2.3.1.16
   Acetyl-CoA-c0 + Decanoyl-CoA-c0 <=> CoA-c0 + 3-Oxododecanoyl-CoA-c0  (cytosol)
   Genes: NZ_KI912532_1_2268105_2269373
   KEGG R04742; MetaNetX MNXR95200

32. Hexanoyl-CoA:acetyl-CoA C-acyltransferase, EC 2.3.1.16
   Acetyl-CoA-c0 + Hexanoyl-CoA <=> CoA-c0 + 3-Oxooctanoyl-CoA-c0  (cytosol)
   Genes: NZ_KI912532_1_2268105_2269373
   KEGG R04747; MetaNetX MNXR109092

33. (S)-hydroxyoctanoyl-CoA:NAD+ oxidoreductase, EC 1.1.1.35
   NAD-c0 + (S)-Hydroxyoctanoyl-CoA-c0 <=> H+-c0 + NADH-c0 + 3-Oxooctanoyl-CoA-c0  (cytosol)
   Genes: NZ_KI912532_1_2270363_2272231
   KEGG R04745; MetaNetX MNXR100544

34. Hexanoyl-CoA:(acceptor) 2,3-oxidoreductase, EC 1.3.8.8
   H+-c0 + FAD-c0 + Hexanoyl-CoA <=> FADH2-c0 + (2E)-Hexenoyl-CoA-c0  (cytosol)
   Genes: NZ_KI912532_1_2281221_2282990 or NZ_KI912532_1_3351506_3349803 or NZ_KI912532_1_613753_612047
   KEGG R04751; MetaNetX MNXR109093

35. Butanoyl-CoA:oxygen 2-oxidoreductase, EC 1.3.8.1
   Crotonyl-CoA-c0 + FADH2-c0 => H+-c0 + FAD-c0 + Butyryl-CoA-c0  (cytosol)
   Genes: NZ_KI912532_1_2281221_2282990 or NZ_KI912532_1_3351506_3349803 or NZ_KI912532_1_613753_612047
   KEGG R01175; MetaNetX MNXR95302

36. 3alpha,7alpha,24-trihydroxy-5beta-cholestanoyl-CoA:NAD+ oxidoreductase, EC 1.1.1.35
   NAD-c0 + 3alpha,7alpha,24-Trihydroxy-5beta-cholestanoyl-CoA <=> H+-c0 + NADH-c0 + 3alpha,7alpha-Dihydroxy-5beta-24-oxocholestanoyl-CoA  (cytosol)
   Genes: NZ_KI912532_1_2270363_2272231
   KEGG R04810; MetaNetX MNXR109134

37. acetyl-CoA C-acyltransferase, putative / 3-ketoacyl-CoA thiolase, putative, EC 2.3.1.16
   CoA-c0 + 3alpha,7alpha-Dihydroxy-5beta-24-oxocholestanoyl-CoA => Propionyl-CoA-c0 + Chenodeoxyglycocholoyl-CoA  (cytosol)
   Genes: NZ_KI912532_1_2268105_2269373

38. 3alpha,7alpha,12alpha,24-tetrahydroxy-5beta-cholestanoyl-CoA:NAD+ oxidoreductase, EC 1.1.1.35
   NAD-c0 + 3alpha,7alpha,12alpha,24-Tetrahydroxy-5beta-cholestanoyl-CoA-c0 <=> H+-c0 + NADH-c0 + 3alpha,7alpha,12alpha-Trihydroxy-5beta-24-oxocholestanoyl-CoA  (cytosol)
   Genes: NZ_KI912532_1_2270363_2272231
   KEGG R04812; MetaNetX MNXR109136

39. 3alpha,7alpha,12alpha,24-tetrahydroxy-5beta-cholestanoyl-CoA:NAD+ oxidoreductase, EC 1.1.1.35
   NAD-c0 + (24R,25R)-3alpha,7alpha,12alpha,24-Tetrahydroxy-5beta-cholestan-26- oyl-CoA <=> H+-c0 + NADH-c0 + 3alpha,7alpha,12alpha-Trihydroxy-5beta-24-oxocholestanoyl-CoA  (cytosol)
   Genes: NZ_KI912532_1_2270363_2272231

40. rxn03796, EC 2.3.1.16
   CoA-c0 + Benzoyl acetyl-CoA <=> H+-c0 + Acetyl-CoA-c0 + Benzoyl-CoA-c0  (cytosol)
   Genes: NZ_KI912532_1_2268105_2269373
   KEGG R05506; MetaNetX MNXR109642

41. Acyl-CoA:acetyl-CoA C-acyltransferase, EC 2.3.1.16
   Acetyl-CoA-c0 + Acyl-CoA-c0 <=> CoA-c0 + 3-Oxoacyl-CoA-c0  (cytosol)
   Genes: NZ_KI912532_1_2268105_2269373
   KEGG R00391; MetaNetX MNXR100928

42. (3S)-3-Hydroxyacyl-CoA:NAD+ oxidoreductase, EC 1.1.1.35
   NAD-c0 + (S)-3-Hydroxyacyl-CoA-c0 <=> H+-c0 + NADH-c0 + 3-Oxoacyl-CoA-c0  (cytosol)
   Genes: NZ_KI912532_1_2270363_2272231
   KEGG R01778; MetaNetX MNXR100551

43. (3S)-3-Hydroxyacyl-CoA:NAD+ oxidoreductase, EC 1.1.1.35
   NAD-c0 + (Hydroxymethylphenyl)succinyl-CoA-c0 <=> H+-c0 + NADH-c0 + Benzoylsuccinyl-CoA  (cytosol)
   Genes: NZ_KI912532_1_2270363_2272231
   KEGG R05575; MetaNetX MNXR109693

44. (S)-3-hydroxyacyl-CoA:NAD+ oxidoreductase, EC 1.1.1.35
   H+-c0 + NADH-c0 + 3-Oxoadipyl-CoA-c0 => NAD-c0 + (3S)-3-Hydroxyadipyl-CoA-c0  (cytosol)
   Genes: NZ_KI912532_1_2270363_2272231
   KEGG R06941; MetaNetX MNXR100555

45. (S)-3-Hydroxybutanoyl-CoA:NAD+ oxidoreductase, EC 1.1.1.35
   NAD-c0 + (S)-3-Hydroxybutyryl-CoA-c0 => H+-c0 + NADH-c0 + Acetoacetyl-CoA-c0  (cytosol)
   Genes: NZ_KI912532_1_2270363_2272231
   KEGG R01975; MetaNetX MNXR100541 Closed in the default model.

46. (S)-3-Hydroxytetradecanoyl-CoA:NAD+ oxidoreductase, EC 1.1.1.35
   H+-c0 + NADH-c0 + 3-Oxotetradecanoyl-CoA-c0 => NAD-c0 + (S)-3-Hydroxytetradecanoyl-CoA-c0  (cytosol)
   Genes: NZ_KI912532_1_2270363_2272231
   KEGG R04739; MetaNetX MNXR100547

47. rxn07680, EC 1.1.1.35
   NAD-c0 + 3-Hydroxy-OPC8-CoA <=> H+-c0 + NADH-c0 + 3-Oxo-OPC8-CoA  (cytosol)
   Genes: NZ_KI912532_1_2270363_2272231
   KEGG R07890; MetaNetX MNXR111473

48. rxn07681, EC 2.3.1.16
   Acetyl-CoA-c0 + OPC6-CoA <=> CoA-c0 + 3-Oxo-OPC8-CoA  (cytosol)
   Genes: NZ_KI912532_1_2268105_2269373
   KEGG R07891; MetaNetX MNXR111474

49. Lauroyl-CoA:acetyl-CoA C-acyltransferase, EC 2.3.1.16
   Acetyl-CoA-c0 + Lauroyl-CoA-c0 <=> CoA-c0 + 3-Oxotetradecanoyl-CoA-c0  (cytosol)
   Genes: NZ_KI912532_1_2268105_2269373
   KEGG R03858; MetaNetX MNXR95201

50. rxn07685, EC 2.3.1.16
   Acetyl-CoA-c0 + OPC4-CoA <=> CoA-c0 + 3-Oxo-OPC6-CoA  (cytosol)
   Genes: NZ_KI912532_1_2268105_2269373
   KEGG R07895; MetaNetX MNXR111478

51. rxn07689, EC 2.3.1.16
   Acetyl-CoA-c0 + (+)-7-Isojasmonic acid CoA <=> CoA-c0 + 3-Oxo-OPC4-CoA  (cytosol)
   Genes: NZ_KI912532_1_2268105_2269373
   KEGG R07899; MetaNetX MNXR111482

52. rxn07727, EC 2.3.1.16
   Acetyl-CoA-c0 + (4Z,7Z,10Z,13Z,16Z,19Z)-Docosahexaenoyl-CoA <=> CoA-c0 + (6Z,9Z,12Z,15Z,18Z,21Z)-3-Oxotetracosahexa-6,9,12,15,18,21-enoyl-CoA  (cytosol)
   Genes: NZ_KI912532_1_2268105_2269373
   KEGG R07937; MetaNetX MNXR111520

53. rxn07743, EC 2.3.1.16
   Acetyl-CoA-c0 + (4Z,7Z,10Z,13Z,16Z)-Docosapentaenoyl-CoA <=> CoA-c0 + (6Z,9Z,12Z,15Z,18Z)-3-Oxotetracosapenta-6,9,12,15,18-enoyl-CoA  (cytosol)
   Genes: NZ_KI912532_1_2268105_2269373
   KEGG R07953; MetaNetX MNXR111536

54. 7-methyl-3-oxo-6-octenoyl-CoA:acetyl-CoA C-acyltransferase, EC 2.3.1.16
   CoA-c0 + 7-Methyl-3-oxo-6-octenoyl-CoA <=> Acetyl-CoA-c0 + 5-Methylhex-4-enoyl-CoA  (cytosol)
   Genes: NZ_KI912532_1_2268105_2269373
   KEGG R08091; MetaNetX MNXR111670

55. 3-ketoacyl-CoA thiolase, EC 2.3.1.16
   CoA-c0 + 3-Oxostearoyl-CoA-c0 => H+-c0 + Acetyl-CoA-c0 + Palmitoyl-CoA-c0  (cytosol)
   Genes: NZ_KI912532_1_2268105_2269373

56. rxn07684, EC 1.1.1.35
   NAD-c0 + 3-Hydroxy-OPC6-CoA <=> H+-c0 + NADH-c0 + 3-Oxo-OPC6-CoA  (cytosol)
   Genes: NZ_KI912532_1_2270363_2272231
   KEGG R07894; MetaNetX MNXR111477

57. rxn07688, EC 1.1.1.35
   NAD-c0 + 3-Hydroxy-OPC4-CoA <=> H+-c0 + NADH-c0 + 3-Oxo-OPC4-CoA  (cytosol)
   Genes: NZ_KI912532_1_2270363_2272231
   KEGG R07898; MetaNetX MNXR111481

58. 3-hydroxy-5-methylhex-4-enoyl-CoA:NAD+ oxidoreductase, EC 1.1.1.35
   NAD-c0 + 3-Hydroxy-5-methylhex-4-enoyl-CoA <=> H+-c0 + NADH-c0 + 5-Methyl-3-oxo-4-hexenoyl-CoA  (cytosol)
   Genes: NZ_KI912532_1_2270363_2272231
   KEGG R08094; MetaNetX MNXR111673

59. 3-Hydroxy-2-methylpropanoate:NAD+ oxidoreductase, EC 1.1.1.35
   NAD-c0 + (2R)-3-hydroxy-2-methylpropanoate <=> H+-c0 + NADH-c0 + (S)-Methylmalonate semialdehyde-c0  (cytosol)
   Genes: NZ_KI912532_1_2270363_2272231

60. 3-hydroxyacyl-CoA dehydrogenase (3-oxooctadecanoyl-CoA), EC 1.1.1.35
   NAD-c0 + (S)-3-Hydroxyoctadecanoyl-CoA-c0 => H+-c0 + NADH-c0 + 3-Oxostearoyl-CoA-c0  (cytosol)
   Genes: NZ_KI912532_1_2270363_2272231

61. (3S)-3-Hydroxyacyl-CoA hydro-lyase, EC 4.2.1.17
   (S)-3-Hydroxyacyl-CoA-c0 <=> H2O-c0 + trans-2-Enoyl-CoA  (cytosol)
   Genes: NZ_KI912532_1_2270378_2272243
   KEGG R02685; MetaNetX MNXR107667

62. (3R)-3-Hydroxyacyl-CoA hydro-lyase, EC 4.2.1.17
   (R)-3-Hydroxyacyl-CoA <=> H2O-c0 + cis-2,3-Dehydroacyl-CoA  (cytosol)
   Genes: NZ_KI912532_1_2270378_2272243
   KEGG R03224; MetaNetX MNXR108030

63. rxn07679, EC 4.2.1.17
   3-Hydroxy-OPC8-CoA <=> H2O-c0 + trans-2-Enoyl-OPC8-CoA  (cytosol)
   Genes: NZ_KI912532_1_2270378_2272243
   KEGG R07889; MetaNetX MNXR111472

64. rxn07683, EC 4.2.1.17
   3-Hydroxy-OPC6-CoA <=> H2O-c0 + trans-2-Enoyl-OPC6-CoA  (cytosol)
   Genes: NZ_KI912532_1_2270378_2272243
   KEGG R07893; MetaNetX MNXR111476

65. rxn07687, EC 4.2.1.17
   3-Hydroxy-OPC4-CoA <=> H2O-c0 + trans-2-Enoyl-OPC4-CoA  (cytosol)
   Genes: NZ_KI912532_1_2270378_2272243
   KEGG R07897; MetaNetX MNXR111480

66. 3-hydroxy-5-methylhex-4-enoyl-CoA hydro-lyase, EC 4.2.1.17
   H2O-c0 + (2E)-5-Methylhexa-2,4-dienoyl-CoA <=> 3-Hydroxy-5-methylhex-4-enoyl-CoA  (cytosol)
   Genes: NZ_KI912532_1_2270378_2272243
   KEGG R08093; MetaNetX MNXR111672

67. 3-hydroxyacyl-CoA dehydratase (3-hydroxyoctadecanoyl-CoA), EC 4.2.1.17
   (S)-3-Hydroxyoctadecanoyl-CoA-c0 <=> H2O-c0 + (2E)-Octadecenoyl-CoA-c0  (cytosol)
   Genes: NZ_KI912532_1_2270378_2272243

Genes: NZ_KI912532_1_2087574_2088746, NZ_KI912532_1_2268105_2269373, NZ_KI912532_1_2276265_2277458, NZ_KI912532_1_265185_263995, NZ_KI912532_1_784448_785629, NZ_KI912532_1_2281221_2282990, NZ_KI912532_1_3351506_3349803, NZ_KI912532_1_613753_612047, NZ_KI912532_1_2278586_2280244, NZ_KI912532_1_615450_613840, NZ_KI912532_1_2270363_2272231, NZ_KI912532_1_2270378_2272243, NZ_KI912532_1_786541_787668

Subsystem: valproate beta-oxidation